# Homologous recombination - Helicobacter pylori ELS37
KEGG pathway hpe03440
Organism: Helicobacter pylori ELS37 (Prokaryotes > Bacteria > Campylobacterota > Helicobacter)
Projected from a reference pathway through KEGG orthologs, so not all of it need apply to this organism.
Class: Genetic Information Processing > Replication and repair

Genes:
* HPELS_05045: single-stranded-DNA-specific exonuclease [K07462; EC 3.1.-.-]
* HPELS_06475: single-stranded DNA-binding protein [K03111]
* recR (HPELS_01880): recombination protein RecR [K06187]
* recA (HPELS_00780): recombinase A [K03553]
* ruvA (HPELS_02130): Holliday junction DNA helicase RuvA [K03550]
* ruvB (HPELS_04810): Holliday junction DNA helicase RuvB [K03551; EC 5.6.2.4]
* ruvC (HPELS_02145): Holliday junction resolvase [K01159; EC 3.1.21.10]
* HPELS_07840: ATP-dependent DNA helicase RecG [K03655; EC 5.6.2.4]
* dnaE (HPELS_07515): DNA polymerase III subunit alpha [K02337; EC 2.7.7.7]
* HPELS_04360: DNA polymerase III subunit beta [K02338; EC 2.7.7.7]
* HPELS_02950: DNA polymerase III subunits gamma and tau [K02343; EC 2.7.7.7]
* HPELS_06485: DNA polymerase III subunit delta [K02340; EC 2.7.7.7]
* HPELS_06385: DNA polymerase III subunit delta' [K02341; EC 2.7.7.7]
* HPELS_07980: DNA polymerase III subunit epsilon [K02342; EC 2.7.7.7]
* HPELS_01360: primosome assembly protein PriA [K04066; EC 5.6.2.4]
